One subsystem of acIII-FNE-F8 (celawson87/reverseEcology), a genome-scale metabolic model of an organism or community that the file does not name: 6 reactions and 9 genes.
The model file names no subsystems; reactions are grouped by the subsystem or pathway that their identifiers have in BiGG, VMH, KEGG or MetaCyc, so a group may be only a fragment of its pathway.

1. dTTP:alpha-D-glucose-1-phosphate thymidylyltransferase, EC 2.7.7.24
   Glucose-1-phosphate + TTP ⇌ PPi + dTDPglucose  (cytosol)
   Genes: acIII-FNE-F8_CDS_4499

2. dTDPglucose 4,6-hydro-lyase, EC 4.2.1.46
   dTDPglucose → H2O + dTDP-4-oxo-6-deoxy-D-glucose  (cytosol)
   Genes: acIII-FNE-F8_CDS_4506

3. dTDP-4-dehydro-6-deoxy-D-glucose 3,5-epimerase, EC 5.1.3.13
   dTDP-4-oxo-6-deoxy-D-glucose ⇌ dTDP-4-oxo-L-rhamnose  (cytosol)
   Genes: acIII-FNE-F8_CDS_4500

4. dTDP-6-deoxy-L-mannose:NADP+ 4-oxidoreductase, EC 1.1.1.133
   NADP + dTDP-rhamnose ⇌ NADPH + H+ + dTDP-4-oxo-L-rhamnose  (cytosol)
   Genes: acIII-FNE-F8_CDS_4508

5. 1D-myo-Inositol 3-phosphate phosphahydrolase, EC 3.1.3.25
   H2O + Inositol 3-phosphate → Phosphate + H+ + L-Inositol  (cytosol)
   Genes: acIII-FNE-F8_CDS_3345

6. myo-Inositol:NAD+ 2-oxidoreductase, EC 1.1.1.18
   NAD + L-Inositol ⇌ NADH + H+ + 2-Inosose  (cytosol)
   Genes: acIII-FNE-F8_CDS_4331 or acIII-FNE-F8_CDS_4217 or acIII-FNE-F8_CDS_3545 or acIII-FNE-F8_CDS_4214

Subsystem: Streptomycin biosynthesis